A KEGG organism pathway
Organism: Thermotoga sp. Cell2 (Prokaryotes > Bacteria > Thermotogota > Thermotoga)
The steps and any description are KEGG's general ones. This genome's genes are matched to them by orthology.
Only part of this genome's gene assignments is listed here.

Reactions:
* L-Tyrosine <=> 3-(4-Hydroxyphenyl)pyruvate. L-Tyrosine + 2-Oxoglutarate <=> 3-(4-Hydroxyphenyl)pyruvate + L-Glutamate (R00734, EC 2.6.1.1, 2.6.1.9). Catalysed by aspartate aminotransferase: CELL2_05760, CELL2_07815; histidinol-phosphate aminotransferase: CELL2_08860.
* Prephenate => 3-(4-Hydroxyphenyl)pyruvate. Prephenate + NAD+ <=> 3-(4-Hydroxyphenyl)pyruvate + CO2 + NADH + H+ (R01728, EC 1.3.1.12). Catalysed by prephenate dehydrogenase: CELL2_03065.

The pathway described above: Novobiocin biosynthesis - Thermotoga sp. Cell2
KEGG pathway thz00401
Class: Metabolism > Biosynthesis of other secondary metabolites
